Path2Models BMID000000141252: Biotin metabolism
Organism: Clostridium novyi (strain NT)
12 reactions and 12 genes.
The model assigns no subsystems; reactions are grouped by the KEGG pathway of their KEGG reaction, so a group may be only a fragment of its pathway. Arrows are two-way because the pipeline did not curate directions.

- H(+) + AMP + Holo-[carboxylase] ⇌ biotinyl-5'-AMP + Apo-[carboxylase] in the intracellular. Biotinyl-5'-AMP:apo-[carboxylase] ligase (AMP-forming) (EC 6.3.4.10, 6.3.4.11, 6.3.4.15, 6.3.4.9), encoded by NT01CX_RS00160 [NT01CX_0898]. KEGG R05145.
- H(+) + ATP + biotin ⇌ diphosphate(3-) + biotinyl-5'-AMP in the intracellular. biotin:CoA ligase (AMP-forming) (EC 6.2.1.11, 6.3.4.10, 6.3.4.11, 6.3.4.15, 6.3.4.9), encoded by NT01CX_RS00160 [NT01CX_0898]. KEGG R01074.
- 2 H(+) + dethiobiotin(1-) + 2 S-adenosyl-L-methionine + 2 e(-) + a sulfur acceptor ⇌ biotin + 2 5'-deoxyadenosine + 2 L-methionine zwitterion in the intracellular. dethiobiotin:sulfur sulfurtransferase (EC 2.8.1.6), encoded by bioB [NT01CX_1470] or hydE [NT01CX_1484]. KEGG R01078.
- 3 H(+) + dethiobiotin(1-) + ADP + phosphate ⇌ 7,8-diaminononanoate cation + CO(2) + ATP in the intracellular. 7,8-Diaminononanoate:carbon-dioxide cyclo-ligase (EC 6.3.3.3), encoded by bioD [NT01CX_1468] or MetaCyc_GH98_600_MONOMER. KEGG R03182.
- CO(2) + holo-[acyl-carrier protein] + 3-Ketopimeloyl-[acp] methyl ester ⇌ carboxyacetyl-[acyl-carrier protein] + Glutaryl-[acp] methyl ester in the intracellular. glutaryl-[acp]-methyl-ester:malonyl-[acyl-carrier protein] C-acyltransferase (decarboxylating) (EC 2.3.1.179, 2.3.1.41), encoded by fabF [NT01CX_0926]. KEGG R10119.
- CO(2) + holo-[acyl-carrier protein] + 3-Ketoglutaryl-[acp] methyl ester ⇌ carboxyacetyl-[acyl-carrier protein] + Malonyl-[acp] methyl ester in the intracellular. malonyl-[acyl-carrier protein]-methyl-ester:malonyl-[acyl-carrier protein] C-acyltransferase (EC 2.3.1.179, 2.3.1.41), encoded by fabF [NT01CX_0926]. KEGG R10115.
- 8-amino-7-oxononanoic acid zwitterion + S-adenosyl-L-methionine ⇌ 7,8-diaminononanoate cation + S-adenosyl-4-methylthio-2-oxobutanoate in the intracellular. S-Adenosyl-L-methionine:8-amino-7-oxononanoate aminotransferase (EC 2.6.1.62), encoded by bioA [NT01CX_1469] or MetaCyc_GH98_601_MONOMER. KEGG R03231.
- 2 H2O + Holo-[carboxylase] ⇌ Biocytin + 2 a peptide in the intracellular. R04869 (EC 3.4.-.-), encoded by NT01CX_RS09915 [NT01CX_0457]. KEGG R04869.
- H(+) + NADPH + 3-Ketoglutaryl-[acp] methyl ester ⇌ NADP(+) + 3-Hydroxyglutaryl-[acp] methyl ester in the intracellular. 3-hydroxyglutaryl-[acp]-methyl-ester:NADP+ oxidoreductase (EC 1.1.1.100), encoded by ymfI [NT01CX_0355] or fabG [NT01CX_0925]. KEGG R10116.
- H2O + Enoylglutaryl-[acp] methyl ester ⇌ 3-Hydroxyglutaryl-[acp] methyl ester in the intracellular. 3-hydroxyglutaryl-[acp]-methyl-ester hydro-lyase (EC 4.2.1.59), encoded by fabZ [NT01CX_0928]. KEGG R10117.
- H(+) + NADPH + 3-Ketopimeloyl-[acp] methyl ester ⇌ NADP(+) + 3-Hydroxypimeloyl-[acp] methyl ester in the intracellular. 3-hydroxypimeloyl-[acp]-methyl-ester:NADP+ oxidoreductase (EC 1.1.1.100), encoded by ymfI [NT01CX_0355] or fabG [NT01CX_0925]. KEGG R10120.
- H2O + Enoylpimeloyl-[acp] methyl ester ⇌ 3-Hydroxypimeloyl-[acp] methyl ester in the intracellular. 3-hydroxypimeloyl-[acp]-methyl-ester hydro-lyase (EC 4.2.1.59), encoded by fabZ [NT01CX_0928]. KEGG R10121.

Genes: NT01CX_RS00160, bioB, hydE, bioD, MetaCyc_GH98_600_MONOMER, bioA, MetaCyc_GH98_601_MONOMER, NT01CX_RS09915, ymfI, fabG, fabZ, fabF